Flavonoid, isoflavonoid, and polyphenol metabolism in Klebsiella pneumoniae subsp pneumoniae KPNIH4
Subsystem of AGORA2 Klebsiella pneumoniae subsp pneumoniae KPNIH4, a genome-scale metabolic model of Klebsiella pneumoniae subsp pneumoniae KPNIH4, version 2.01. It holds 28 reactions and 27 genes.
Reactions are grouped by the subsystem they have in other AGORA2 strains.

- S-Adenosyl-L-methionine + zymosterol <=> S-Adenosyl-L-homocysteine + Fecosterol + H+ in the cytoplasm. S-Adenosyl-L-methionine:zymosterol C-methyltransferase, encoded by WP_002915933.1 or KPNIH4_RS10200.
- S-Adenosyl-L-methionine + Cycloartenol <=> 24-Methylenecycloartanol + S-Adenosyl-L-homocysteine + H+ in the cytoplasm. S-Adenosyl-L-methionine: Cycloartenol Methyltransferase, encoded by KPNIH4_RS10200 or WP_002915933.1.
- Protein N6,N6-dimethyl-L-lysine + S-Adenosyl-L-methionine <=> Protein N6,N6,N6-trimethyl-L-lysine + S-Adenosyl-L-homocysteine in the cytoplasm. S-Adenosyl-L-methionine:cytochrome-c-L-lysine N6-methyltransferase, encoded by KPNIH4_RS27065.
- S-Adenosyl-L-methionine + Calmodulin L-lysine <=> S-Adenosyl-L-homocysteine + Calmodulin N6-methyl-L-lysine + H+ in the cytoplasm. S-Adenosyl-L-methionine:calmodulin-L-lysine N6-methyltransferase, encoded by KPNIH4_RS27065.
- 16-Methoxy-2,3-dihydro-3-hydroxytabersonine + S-Adenosyl-L-methionine <=> S-Adenosyl-L-homocysteine + Deacetoxyvindoline + H+ in the cytoplasm. S-adenosyl-L-methionine:16-methoxy-2,3-dihydro-3-hydroxytabersonine N-methyltransferase, encoded by KPNIH4_RS10830 or WP_002888841.1.
- S-Adenosyl-L-methionine + Apigenin <=> Acacetin + S-Adenosyl-L-homocysteine + H+ in the cytoplasm. S-Adenosyl-L-methionine:5,7,4-trihydroxyflavone 4-O-methyltransferase, encoded by KPNIH4_RS23545 or WP_002907788.1.
- 2,7-Dihydroxy-4-methoxyisoflavanone <=> Formononetin + H2O in the cytoplasm. 2,7-dihydroxy-4-methoxyisoflavanone hydro-lyase, encoded by WP_002894164.1.
- Flavonol 3-O-D-glucoside + Malonyl-CoA <=> CoA + Flavonol 3-O-(6-O-malonyl-beta-D-glucoside) in the cytoplasm. Malonyl-CoA:flavonol-3-O-beta-D-glucoside malonyltransferase, encoded by WP_004153381.1.
- Isotrifoliin + Malonyl-CoA <=> CoA + Quercetin 3-O-malonylglucoside in the cytoplasm. malonyl-CoA:flavonol-3-O-beta-D-glucoside 6-O-malonyltransferase, encoded by WP_004153381.1.
- Caffeoyl-CoA + Pelargonidin 3,5-di-beta-D-glucoside <=> CoA + H+ + Pelargonidin 3-glucoside 5-caffeoylglucoside in the cytoplasm. hydroxycinnamoyl-CoA:anthocyanidin 3,5-diglucoside 5-O-glucoside-6-O-hydroxycinnamoyltransferase, encoded by KPNIH4_RS12465.
- Caffeoyl-CoA + Delphinidin 3,5-diglucoside <=> CoA + Delphinidin 3-glucoside 5-caffoyl-glucoside + H+ in the cytoplasm. hydroxycinnamoyl-CoA:anthocyanidin 3,5-diglucoside 5-O-glucoside-6-O-hydroxycinnamoyltransferase, encoded by KPNIH4_RS12465.
- 4-coumaroyl-CoA(4-) + Pelargonidin 3,5-di-beta-D-glucoside <=> Pelargonidin 3-O-beta-D-glucoside 5-O-(6-coumaroyl-beta-D-glucoside) + CoA in the cytoplasm. hydroxycinnamoyl-CoA:anthocyanidin 3,5-diglucoside 5-O-glucoside-6-O-hydroxycinnamoyltransferase, encoded by KPNIH4_RS12465.
- 4-coumaroyl-CoA(4-) + Delphinidin 3,5-diglucoside <=> Delphinidin 3-O-beta-D-glucoside 5-O-(6-coumaroyl-beta-D-glucoside) + CoA in the cytoplasm. hydroxycinnamoyl-CoA:anthocyanidin 3,5-diglucoside 5-O-glucoside-6-O-hydroxycinnamoyltransferase, encoded by KPNIH4_RS12465.
- Caffeoyl-CoA + Cyanin <=> Cyanidin 3-glucoside 5-caffeoylglucoside + CoA + H+ in the cytoplasm. hydroxycinnamoyl-CoA:anthocyanidin 3,5-diglucoside 5-O-glucoside-6-O-hydroxycinnamoyltransferase, encoded by KPNIH4_RS12465.
- 4-coumaroyl-CoA(4-) + Cyanin <=> Cyanidin 3-O-beta-D-glucoside 5-O-(6-coumaroyl-beta-D-glucoside) + CoA in the cytoplasm. hydroxycinnamoyl-CoA:anthocyanidin 3,5-diglucoside 5-O-glucoside-6-O-hydroxycinnamoyltransferase, encoded by KPNIH4_RS12465.
- 2-Hydroxy-2,3-dihydrogenistein <=> Genistein + H2O in the cytoplasm. 2-hydroxy-2,3-dihydrogenistein hydro-lyase (genistein-forming), encoded by WP_002894164.1.
- anthranilate + Malonyl-CoA <=> CoA + N-Malonylanthranilate in the cytoplasm. Malonyl-CoA:anthranilate N-malonyltransferase, encoded by KPNIH4_RS10635 or WP_002889295.1.
- 4-Methylcatechol + O2 <=> 3-Methyl-cis,cis-muconate + 2 H+ in the cytoplasm. 4-Methylcatechol:oxygen 1,2-oxidoreductase(decyclizing), encoded by KPNIH4_RS15335 or WP_002906469.1.
- NAD+ + (R)-Mandelate <=> Benzoylformate + H+ + NADH in the cytoplasm. (R)-mandelate:NAD+ 2-oxidoreductase, encoded by KPNIH4_RS11515 or KPNIH4_RS21015 or WP_002905425.1 or WP_002920570.1 or WP_002913227.1.
- O2 + Quercetin <=> 2-Protocatechoylphloroglucinolcarboxylate + carbon monoxide in the cytoplasm. quercetin:oxygen 2,3-oxidoreductase (decyclizing), encoded by WP_002898931.1 or WP_002920779.1.
- H2O + NAD+ + (R)-(+)-Citronellal <=> Citronellate + 2 H+ + NADH in the cytoplasm. (R)-(+)-Citronellal:NAD+ Oxidoreductase, encoded by WP_002905425.1 or WP_002920570.1 or WP_002913227.1 or KPNIH4_RS11515 or KPNIH4_RS21015.
- H2O + NAD+ + (S)-3,7-Dimethyloct-6-enal <=> Citronellate + 2 H+ + NADH in the cytoplasm. (S)-(-)-Citronellal:NAD+ Oxidoreductase, encoded by WP_002905425.1 or WP_002920570.1 or WP_002913227.1 or KPNIH4_RS11515 or KPNIH4_RS21015.
- trans-Cinnamate + UDPglucose <=> trans-Cinnamoyl beta-D-glucoside + UDP in the cytoplasm. UDPglucose:trans-cinnamate beta-D-glucosyltransferase, encoded by WP_002883321.1.
- 2,7,4-Trihydroxyisoflavanone <=> Daidzein + H2O in the cytoplasm. 2,7,4-trihydroxyisoflavanone hydro-lyase (daidzein-forming), encoded by WP_002894164.1.
- NADP+ + Thiomorpholine 3-carboxylate <=> 3,4-Dehydrothiomorpholine-3-carboxylate + H+ + NADPH in the cytoplasm. thiomorpholine-3-carboxylate:NADP+ 5,6-oxidoreductase, encoded by WP_002898812.1 or KPNIH4_RS16470.
- NAD+ + Thiomorpholine 3-carboxylate <=> 3,4-Dehydrothiomorpholine-3-carboxylate + H+ + NADH in the cytoplasm. thiomorpholine-3-carboxylate:NAD+ 5,6-oxidoreductase, encoded by KPNIH4_RS16470 or WP_002898812.1.
- Violaxanthin <=> Neoxanthin in the cytoplasm. violaxanthin-neoxanthin isomerase (epoxide-opening), encoded by KPNIH4_RS18230 or KPNIH4_RS04745 or KPNIH4_RS11595.
- 9-cis-Neoxanthin <=> 9-cis-Violaxanthin in the cytoplasm. violaxanthin-neoxanthin isomerase (epoxide-opening), encoded by KPNIH4_RS11595 or KPNIH4_RS18230 or KPNIH4_RS04745.